One subsystem of EMBL GEMs Rothia dentocariosa ATCC 17931, a genome-scale metabolic model of Rothia dentocariosa ATCC 17931: 5 reactions and 3 genes.
The model file names no subsystems; reactions are grouped by the subsystem or pathway that their identifiers have in BiGG, VMH, KEGG or MetaCyc, so a group may be only a fragment of its pathway.

reaction | equation | compartment | EC | gene rule | PMID
Arabinose reductase | L-Arabinose + H+ + NADPH ⇌ NADP+ + L Arabinitol | cytosol | 1.1.1.2, 1.1.1.21 | HMPREF0733_RS00415 | -
Beta glucosidase  cellobiose | H2O + Cellobiose → 2 D-Glucose | extracellular space | 3.2.1.21, 3.2.1.74 | HMPREF0733_RS09785 | -
Beta glucosidase  methyl alpha D glucoside | H2O + Alpha Methyl D glucoside → D-Glucose + Methanol | extracellular space | 3.2.1.21 | HMPREF0733_RS09785 | -
Beta glucosidase | H2O + Beta Methylglucoside → D-Glucose + Methanol | extracellular space | 3.2.1.21 | HMPREF0733_RS09785 | -
Maltodextrin glucosidase  dextrin | 2 H2O + Dextrin → 2 D-Glucose | cytosol | - | HMPREF0733_RS01035 | -

Subsystem: Carbohydrates and related molecules